A KEGG organism pathway
Organism: Aeromonas hydrophila subsp. hydrophila AL09-71 (Prokaryotes > Bacteria > other Gammaproteobacteria > Aeromonas)
Projected from a reference pathway through KEGG orthologs, so not all of it need apply to this organism.

## Reactions
- 2-Oxo-2,3-dihydrofuran-5-acetate => 3-Oxoadipate. 2-Oxo-2,3-dihydrofuran-5-acetate + H2O <=> 3-Oxoadipate (R02991, EC 3.1.1.24). Catalysed by 3-oxoadipate enol-lactonase: V428_09065.
- Cyclohexane-1-carboxylate => trans-4-Hydroxycyclohexanecarboxylate. Cyclohexane-1-carboxylate + 2 Reduced ferredoxin + Oxygen + 2 H+ <=> trans-4-Hydroxycyclohexanecarboxylate + 2 Oxidized ferredoxin + H2O (R13327, EC 1.14.15.40). Catalysed by ferredoxin, 2Fe-2S: V428_09925.
- 3-Oxoadipyl-CoA => Succinyl-CoA + Acetyl-CoA. Succinyl-CoA + Acetyl-CoA <=> CoA + 3-Oxoadipyl-CoA (R00829, EC 2.3.1.16). Catalysed by acetyl-CoA acyltransferase: fadA (V428_00790), V428_12655.
- 3-Hydroxypimeloyl-CoA => 3-Oxopimeloyl-CoA. 3-Hydroxypimeloyl-CoA + NAD+ <=> 3-Oxopimeloyl-CoA + NADH + H+ (R05305, EC 1.1.1.35). Catalysed by 3-hydroxyacyl-CoA dehydrogenase / enoyl-CoA hydratase / 3-hydroxybutyryl-CoA epimerase: fadJ (V428_12650); 3-hydroxyacyl-CoA dehydrogenase / enoyl-CoA hydratase / 3-hydroxybutyryl-CoA epimerase / enoyl-CoA isomerase: fadB (V428_00795).
- 3-Oxopimeloyl-CoA => Glutaryl-CoA. 3-Oxopimeloyl-CoA + CoA <=> Glutaryl-CoA + Acetyl-CoA (R05586, EC 2.3.1.16). Catalysed by acetyl-CoA acyltransferase: fadA, V428_12655.
- Glutaryl-CoA => Crotonoyl-CoA. Glutaryl-CoA + Electron-transferring flavoprotein <=> Crotonoyl-CoA + Reduced electron-transferring flavoprotein + CO2 (R02488, EC 1.3.8.6). Catalysed by glutaryl-CoA dehydrogenase: V428_06835.
- Crotonoyl-CoA => (S)-3-Hydroxybutanoyl-CoA. (S)-3-Hydroxybutanoyl-CoA <=> Crotonoyl-CoA + H2O (R03026, EC 4.2.1.17). Catalysed by 3-hydroxyacyl-CoA dehydrogenase / enoyl-CoA hydratase / 3-hydroxybutyryl-CoA epimerase: fadJ; 3-hydroxyacyl-CoA dehydrogenase / enoyl-CoA hydratase / 3-hydroxybutyryl-CoA epimerase / enoyl-CoA isomerase: fadB.
- Acetoacetyl-CoA => Acetyl-CoA. 2 Acetyl-CoA <=> CoA + Acetoacetyl-CoA (R00238, EC 2.3.1.16, 2.3.1.9). Catalysed by acetyl-CoA C-acetyltransferase: V428_12715; acetyl-CoA acyltransferase: fadA, V428_12655.

Name of this pathway: Benzoate degradation - Aeromonas hydrophila subsp. hydrophila AL09-71
KEGG pathway ahr00362
Class: Metabolism > Xenobiotics biodegradation and metabolism
